Cardiolipin Biosynthesis CL(16:0/18:1(9Z)/18:0/18:2(9Z,12Z)) (SMP0206206)

Organism: Homo sapiens
Category: Metabolite Pathway / Metabolic

Description:
Cardiolipin (CL) is an important component of the inner mitochondrial membrane where it constitutes about 20% of the total lipid composition. It is essential for the optimal function of numerous enzymes that are involved in mitochondrial energy metabolism (Wikipedia). Cardiolipin biosynthesis occurs mainly in the mitochondria, but there also exists an alternative synthesis route for CDP-diacylglycerol that takes place in the endoplasmic reticulum. This second route may supplement this pathway. All membrane-localized enzymes are coloured dark green in the image. First, dihydroxyacetone phosphate (or glycerone phosphate) from glycolysis is used by the cytosolic enzyme glycerol-3-phosphate dehydrogenase [NAD(+)] to synthesize sn-glycerol 3-phosphate. Second, the mitochondrial outer membrane enzyme glycerol-3-phosphate acyltransferase esterifies an acyl-group to the sn-1 position of sn-glycerol 3-phosphate to form 1-acyl-sn-glycerol 3-phosphate (lysophosphatidic acid or LPA). Third, the enzyme 1-acyl-sn-glycerol-3-phosphate acyltransferase converts LPA into phosphatidic acid (PA or 1,2-diacyl-sn-glycerol 3-phosphate) by esterifying an acyl-group to the sn-2 position of the glycerol backbone. PA is then transferred to the inner mitochondrial membrane to continue cardiolipin synthesis. Fourth, magnesium-dependent phosphatidate cytidylyltransferase catalyzes the conversion of PA into CDP-diacylglycerol. Fifth, CDP-diacylglycerol--glycerol-3-phosphate 3-phosphatidyltransferase synthesizes phosphatidylglycerophosphate (PGP). Sixth, phosphatidylglycerophosphatase and protein-tyrosine phosphatase dephosphorylates PGP to form phosphatidylglycerol (PG). Last, cardiolipin synthase catalyzes the synthesis of cardiolipin by transferring a phosphatidyl group from a second CDP-diacylglycerol to PG. It requires a divalent metal cation cofactor.

Reactions among these elements:
1. Dihydroxyacetone phosphate + NADH => Glycerol 3-phosphate + NAD; catalysed by Glycerol-3-phosphate dehydrogenase [NAD(+)], cytoplasmic (GPD1)
2. LysoPA(16:0/0:0) + Oleoyl-CoA => PA(16:0/18:1(9Z)) + Coenzyme A; catalysed by 1-Acyl-sn-glycerol-3-phosphate acyltransferase epsilon (AGPAT5)
3. Cytidine triphosphate + PA(16:0/18:1(9Z)) => Pyrophosphate + CDP-DG(16:0/18:1(9Z)); catalysed by Phosphatidate cytidylyltransferase 2 (CDS2)
4. CDP-DG(16:0/18:1(9Z)) + Glycerol 3-phosphate => PGP(16:0/18:1(9Z)) + Cytidine monophosphate; catalysed by CDP-diacylglycerol--glycerol-3-phosphate 3-phosphatidyltransferase, mitochondrial (PGS1)

Proteins:
Glycerol-3-phosphate dehydrogenase [NAD(+)], cytoplasmic (GPD1, P21695); 1-Acyl-sn-glycerol-3-phosphate acyltransferase epsilon (AGPAT5, Q9NUQ2); Phosphatidate cytidylyltransferase 2 (CDS2, O95674); CDP-diacylglycerol--glycerol-3-phosphate 3-phosphatidyltransferase, mitochondrial (PGS1, Q32NB8); Phosphatidylglycerophosphatase and protein-tyrosine phosphatase 1 (PTPMT1, Q8WUK0); Cardiolipin synthase (CRLS1, Q9UJA2); Glycerol-3-phosphate acyltransferase

Genes in the diagram:
GPAM

Metabolites:
CDP-DG(16:0/18:1(9Z)); CDP-DG(18:0/18:2(9Z,12Z)); Coenzyme A; Cytidine monophosphate; Cytidine triphosphate; Dihydroxyacetone phosphate; Glycerol 3-phosphate; Hydrogen Ion; LysoPA(16:0/0:0); NAD; NADH; Oleoyl-CoA; PA(16:0/18:1(9Z)); PG(16:0/16:0); PGP(16:0/18:1(9Z)); Phosphate; Pyrophosphate; Water

References:
PMID 16678169, PMID 21173190, PMID 22409430, PMID 16460752, PMID 24549054, PMID 7772607, PMID 14702039, PMID 17974005